# Metabolic pathways - Sporomusa termitida (part 7 of 7)
KEGG pathway sted01100
Organism: Sporomusa termitida (Prokaryotes > Bacteria > other Bacillota > Sporomusa)
Projected from a reference pathway through KEGG orthologs, so not all of it need apply to this organism.

Further reactions
* Maltose <=> alpha,alpha-Trehalose (R01557, EC 5.4.99.16). Catalysed by maltose alpha-D-glucosyltransferase / alpha-amylase: glgB_1.
* S-Adenosyl-L-homocysteine <=> S-Inosyl-L-homocysteine. S-Adenosyl-L-homocysteine + H2O <=> S-Inosyl-L-homocysteine + Ammonia (R00193, EC 3.5.4.28). Catalysed by 5-methylthioadenosine/S-adenosylhomocysteine deaminase: mtaD.
* (2S)-3-Sulfolactaldehyde <=> (S)-3-Sulfolactate. (2S)-3-Sulfolactaldehyde + NAD+ + H2O <=> (S)-3-Sulfolactate + NADH + H+ (R11677, EC 1.2.1.97). Catalysed by 3-sulfolactaldehyde dehydrogenase: gapN_1.
* (S)-3-Sulfolactate <=> 3-Sulfopyruvate. (S)-3-Sulfolactate + NAD+ <=> 3-Sulfopyruvate + NADH + H+ (R05693, EC 1.1.1.310). Catalysed by (S)-sulfolactate dehydrogenase: slcC (SPTER_32830).
* Reduced FMN <=> Prenylated FMNH2. Dimethylallyl phosphate + Reduced FMN <=> Prenylated FMNH2 + Orthophosphate (R11225, EC 2.5.1.129). Catalysed by flavin prenyltransferase: bsdB_1, ecdB, bsdB_2, bsdB_3.
* Methylamine <=> N-Methyl-L-glutamate. Methylamine + L-Glutamate <=> Ammonia + N-Methyl-L-glutamate (R01586, EC 2.1.1.21). Catalysed by methylamine---glutamate N-methyltransferase subunit C: fni_2 (SPTER_37580), SPTER_43730.
* Molybdoenzyme molybdenum cofactor <=> Guanylyl molybdenum cofactor. Molybdoenzyme molybdenum cofactor + GTP <=> Guanylyl molybdenum cofactor + Diphosphate (R11581, EC 2.7.7.77). Catalysed by molybdenum cofactor guanylyltransferase: mobA_2 (SPTER_13960), mobA_3 (SPTER_30680).
* Molybdoenzyme molybdenum cofactor <=> Cytidylyl molybdenum cofactor. Molybdoenzyme molybdenum cofactor + CTP <=> Cytidylyl molybdenum cofactor + Diphosphate (R11582, EC 2.7.7.76). Catalysed by molybdenum cofactor cytidylyltransferase: SPTER_35910.
* 5-Oxoproline <=> L-Glutamate. ATP + 5-Oxoproline + 2 H2O <=> ADP + Orthophosphate + L-Glutamate (R00251, EC 3.5.2.9). Catalysed by 5-oxoprolinase (ATP-hydrolysing) subunit A: SPTER_37700.
* Propanoate <=> Propanoyl-CoA. Acetyl-CoA + Propanoate <=> Acetate + Propanoyl-CoA (R00928, EC 2.8.3.1). Catalysed by propionate CoA-transferase: carA_1, carA_3, carA_4, carA_5.
* Propanoate <=> Propanoyl phosphate. ATP + Propanoate <=> ADP + Propanoyl phosphate (R01353, EC 2.7.2.1). Catalysed by acetate kinase: ackA.
* D-Tagatose 6-phosphate <=> D-Tagatose 1,6-bisphosphate. D-Tagatose 6-phosphate + ATP <=> D-Tagatose 1,6-bisphosphate + ADP (R03236, EC 2.7.1.11). Catalysed by 6-phosphofructokinase 1: pfkA; ATP-dependent phosphofructokinase / diphosphate-dependent phosphofructokinase: pfkA2.
* D-Tagatose 6-phosphate <=> D-Tagatose 1,6-bisphosphate. CTP + D-Tagatose 6-phosphate <=> CDP + D-Tagatose 1,6-bisphosphate (R03237, EC 2.7.1.11). Catalysed by 6-phosphofructokinase 1: pfkA.
* D-Tagatose 6-phosphate <=> D-Tagatose 1,6-bisphosphate. UTP + D-Tagatose 6-phosphate <=> UDP + D-Tagatose 1,6-bisphosphate (R03238, EC 2.7.1.11). Catalysed by 6-phosphofructokinase 1: pfkA.
* D-Tagatose 6-phosphate <=> D-Tagatose 1,6-bisphosphate. ITP + D-Tagatose 6-phosphate <=> IDP + D-Tagatose 1,6-bisphosphate (R03239, EC 2.7.1.11). Catalysed by 6-phosphofructokinase 1: pfkA.
* myo-Inositol 4-phosphate <=> myo-Inositol. myo-Inositol 4-phosphate + H2O <=> myo-Inositol + Orthophosphate (R01186, EC 3.1.3.25). Catalysed by myo-inositol-1(or 4)-monophosphatase: SPTER_24540.
* Glycerone <=> Glycerol. Glycerol + NAD+ <=> Glycerone + NADH + H+ (R01034, EC 1.1.1.6). Catalysed by glycerol dehydrogenase: dhaD (SPTER_32410).
* Putrescine <=> 4-Aminobutyraldehyde. Putrescine + 2-Oxoglutarate <=> 4-Aminobutyraldehyde + L-Glutamate (R01155, EC 2.6.1.82). Catalysed by putrescine aminotransferase: pigE.
* Carboxyspermidine <=> Spermidine. Carboxyspermidine <=> Spermidine + CO2 (R09081, EC 4.1.1.96). Catalysed by carboxynorspermidine decarboxylase: nspC.
* 3,4-Dihydroxymandelaldehyde <=> 3,4-Dihydroxyphenylethyleneglycol. 3,4-Dihydroxyphenylethyleneglycol + NAD+ <=> 3,4-Dihydroxymandelaldehyde + NADH + H+ (R04880, EC 1.1.1.1). Catalysed by alcohol dehydrogenase: adhB_1 (SPTER_24300).
* L-Glutamate 5-semialdehyde <=> L-Glutamate. L-Glutamate 5-semialdehyde + NAD+ + H2O <=> L-Glutamate + NADH + H+ (R00245, EC 1.2.1.88). Catalysed by 1-pyrroline-5-carboxylate dehydrogenase: rocA.
* 3'-Phosphoadenylyl sulfate <=> Adenylyl sulfate. 3'-Phosphoadenylyl sulfate + H2O <=> Adenylyl sulfate + Orthophosphate (R00508, EC 3.1.3.7). Catalysed by bifunctional oligoribonuclease and PAP phosphatase NrnA: nrnA (SPTER_18700).
* UDP-L-arabinose <=> UDP-L-arabinofuranose (R09009, EC 5.4.99.9). Catalysed by UDP-galactopyranose mutase: glf.
* sn-Glycerol 3-phosphate <=> Glycerone phosphate. sn-Glycerol 3-phosphate + NAD+ <=> Glycerone phosphate + NADH + H+ (R00842, EC 1.1.1.94). Catalysed by glycerol-3-phosphate dehydrogenase (NAD(P)+): gpsA (SPTER_20700).
* sn-Glycerol 3-phosphate <=> Glycerone phosphate. sn-Glycerol 3-phosphate + NADP+ <=> Glycerone phosphate + NADPH + H+ (R00844, EC 1.1.1.94). Catalysed by glycerol-3-phosphate dehydrogenase (NAD(P)+): gpsA.
* sn-Glycerol 3-phosphate <=> 1-Acyl-sn-glycerol 3-phosphate. Acyl phosphate + sn-Glycerol 3-phosphate <=> 1-Acyl-sn-glycerol 3-phosphate + Orthophosphate (R12241, EC 2.3.1.275). Catalysed by acyl phosphate:glycerol-3-phosphate acyltransferase: plsY (SPTER_20710).
* 1,2-Diacyl-sn-glycerol <=> Phosphatidate. ATP + 1,2-Diacyl-sn-glycerol <=> ADP + Phosphatidate (R02240, EC 2.7.1.107). Catalysed by diacylglycerol kinase (ATP): dagK (SPTER_46020).
* 1,2-Diacyl-sn-glycerol <=> 3-D-Glucosyl-1,2-diacylglycerol. UDP-glucose + 1,2-Diacyl-sn-glycerol <=> UDP + 3-D-Glucosyl-1,2-diacylglycerol (R02689, EC 2.4.1.315). Catalysed by processive 1,2-diacylglycerol beta-glucosyltransferase: ugtP_1 (SPTER_18040), ugtP_2 (SPTER_48330).
* 3-D-Glucosyl-1,2-diacylglycerol <=> Diglucosyldiacylglycerol. 3-D-Glucosyl-1,2-diacylglycerol + UDP-glucose <=> Diglucosyldiacylglycerol + UDP (R04377, EC 2.4.1.315). Catalysed by processive 1,2-diacylglycerol beta-glucosyltransferase: ugtP_1, ugtP_2.
* [Glycine cleavage system H]-N6-octanoyl-L-lysine <=> Dihydrolipoylprotein (R12691). Catalysed by lipoyl synthase: bioB_4 (SPTER_30000), SPTER_40130; lipoyl synthase: SPTER_30010, bioB_6 (SPTER_40120).
* Phosphatidylglycerophosphate <=> Phosphatidylglycerol. Phosphatidylglycerophosphate + H2O <=> Phosphatidylglycerol + Orthophosphate (R02029, EC 3.1.3.27). Catalysed by phosphatidylglycerophosphatase: SPTER_16390.
* CDP-diacylglycerol + Phosphatidylglycerol <=> Cardiolipin. Phosphatidylglycerol + CDP-diacylglycerol <=> Cardiolipin + CMP (R02030, EC 2.7.8.41). Catalysed by cardiolipin synthase (CMP-forming): SPTER_13360.
* D-Glucose 6-phosphate <=> D-Glucose. ATP + D-Glucose <=> ADP + D-Glucose 6-phosphate (R00299, EC 2.7.1.1). Catalysed by hexokinase: SPTER_29710.
* D-Glucose 6-phosphate <=> D-Fructose 6-phosphate (R00771, EC 5.3.1.9). Catalysed by glucose-6-phosphate isomerase: pgi.
* D-Ornithine <=> 5-Amino-2-oxopentanoic acid. D-Ornithine + 2-Oxo acid <=> 5-Amino-2-oxopentanoic acid + D-Amino acid (R02459, EC 2.6.1.21). Catalysed by D-alanine transaminase: dat.
* Cys-Gly <=> Glycine + L-Cysteine. Cys-Gly + H2O <=> L-Cysteine + Glycine (R00899, EC 3.4.11.1). Catalysed by leucyl aminopeptidase: pepA (SPTER_19180).
* R-S-Cysteinylglycine <=> S-Substituted L-cysteine. R-S-Cysteinylglycine + H2O <=> S-Substituted L-cysteine + Glycine (R04951, EC 3.4.11.1). Catalysed by leucyl aminopeptidase: pepA.
* L-Fuculose 1-phosphate <=> Glycerone phosphate. L-Fuculose 1-phosphate <=> Glycerone phosphate + (S)-Lactaldehyde (R02262, EC 4.1.2.17). Catalysed by L-fuculose-phosphate aldolase: mtnB.
* 4-Hydroxy-2-oxoglutarate <=> Glyoxylate. 4-Hydroxy-2-oxoglutarate <=> Pyruvate + Glyoxylate (R00470, EC 4.1.3.42). Catalysed by 2-dehydro-3-deoxyphosphogluconate aldolase / (4S)-4-hydroxy-2-oxoglutarate aldolase: kdgA.
* L-Asparagine <=> L-Aspartate. L-Asparagine + H2O <=> L-Aspartate + Ammonia (R00485, EC 3.5.1.1). Catalysed by L-asparaginase: ansZ (SPTER_37810).
* L-Asparagine <=> L-Aspartate. ATP + L-Aspartate + L-Glutamine + H2O <=> AMP + Diphosphate + L-Asparagine + L-Glutamate (R00578, EC 6.3.5.4). Catalysed by asparagine synthase (glutamine-hydrolysing): asnO (SPTER_04360).
* ITP <=> IMP. ITP + H2O <=> IMP + Diphosphate (R00720, EC 3.6.1.66). Catalysed by XTP/dITP diphosphohydrolase: rdgB.
* ITP <=> IDP. ATP + IDP <=> ADP + ITP (R00722, EC 2.7.4.6). Catalysed by nucleoside-diphosphate kinase: ndk.
* Ethanol <=> Acetaldehyde. Ethanol + NAD+ <=> Acetaldehyde + NADH + H+ (R00754, EC 1.1.1.1). Catalysed by alcohol dehydrogenase: adhB_1.
* D-Sorbitol <=> D-Fructose. D-Sorbitol + NAD+ <=> D-Fructose + NADH + H+ (R00875, EC 1.1.1.14). Catalysed by L-iditol 2-dehydrogenase: SPTER_49340.
* Dolichyl phosphate D-mannose <=> GDP-mannose + Dolichyl phosphate. GDP-mannose + Dolichyl phosphate <=> GDP + Dolichyl phosphate D-mannose (R01009, EC 2.4.1.83). Catalysed by dolichol-phosphate mannosyltransferase: ppm1_1 (SPTER_08450), ppm1_2 (SPTER_26010).
* ADP-ribose <=> D-Ribose 5-phosphate. ADP-ribose + H2O <=> AMP + D-Ribose 5-phosphate (R01054, EC 3.6.1.13, 3.6.1.-). Catalysed by ADP-ribose diphosphatase: nudF (SPTER_21210).
* Butanal <=> Butanoyl-CoA. Butanal + CoA + NAD+ <=> Butanoyl-CoA + NADH + H+ (R01172, EC 1.2.1.10, 1.2.1.87). Catalysed by acetaldehyde dehydrogenase (acetylating): adhE_1, adhE_2; acetaldehyde/propanal dehydrogenase: bphJ_1, bphJ_2.
* Butanoylphosphate <=> Butanoyl-CoA. Butanoyl-CoA + Orthophosphate <=> CoA + Butanoylphosphate (R01174, EC 2.3.1.19). Catalysed by phosphate butyryltransferase: pta_2 (SPTER_13500), pta_3 (SPTER_25740), pta_4 (SPTER_31720).
* O-Acetyl-L-homoserine <=> L-Homocysteine. O-Acetyl-L-homoserine + Hydrogen sulfide <=> L-Homocysteine + Acetate (R01287, EC 2.5.1.49). Catalysed by O-acetylhomoserine (thiol)-lyase: mgl.
* 2-Oxosuccinamate <=> Oxaloacetate. 2-Oxosuccinamate + H2O <=> Oxaloacetate + Ammonia (R00348, EC 3.5.1.3). Catalysed by omega-amidase: yafV, nit1.
* 2-Dehydro-3-deoxy-D-xylonate <=> Pyruvate. 2-Dehydro-3-deoxy-D-xylonate <=> Pyruvate + Glycolaldehyde (R01782, EC 4.1.2.28). Catalysed by 2-dehydro-3-deoxy-D-pentonate aldolase: yagE (SPTER_02970).
* Cob(I)alamin <=> Cobamide coenzyme. ATP + Cob(I)alamin <=> Triphosphate + Cobamide coenzyme (R01492, EC 2.5.1.17). Catalysed by cob(I)alamin adenosyltransferase: yvqK; cob(I)alamin adenosyltransferase: cobO.
* Deoxycytidine <=> dCMP. dCMP + H2O <=> Deoxycytidine + Orthophosphate (R01664, EC 3.1.3.5). Catalysed by 5'/3'-nucleotidase: surE.
* Butanoylphosphate <=> Butanoic acid. ATP + Butanoic acid <=> ADP + Butanoylphosphate (R01688, EC 2.7.2.7). Catalysed by butyrate kinase: buk2_1 (SPTER_21240), buk2_2 (SPTER_25730), buk2_3 (SPTER_31730), buk2_4 (SPTER_45850).
* Butanoic acid <=> Butanoyl-CoA. Butanoyl-CoA + Acetate <=> Butanoic acid + Acetyl-CoA (R01179, EC 2.8.3.8). Catalysed by acetate CoA/acetoacetate CoA-transferase alpha subunit: atoD_1, atoD_2, atoD_3, atoD_4, atoD_5; acetate CoA/acetoacetate CoA-transferase beta subunit: atoA_1, atoA_2, atoA_3, atoA_4, atoA_5.
* (R)-S-Lactoylglutathione <=> (R)-Lactate. (R)-S-Lactoylglutathione + H2O <=> Glutathione + (R)-Lactate (R01736, EC 3.1.2.6). Catalysed by hydroxyacylglutathione hydrolase: gloC (SPTER_21810).
* O-Acetyl-L-homoserine <=> L-Homoserine. Acetyl-CoA + L-Homoserine <=> CoA + O-Acetyl-L-homoserine (R01776, EC 2.3.1.31). Catalysed by homoserine O-acetyltransferase/O-succinyltransferase: metXA, metXS; homoserine O-succinyltransferase/O-acetyltransferase: metAA.
* D-Glucosamine <=> D-Glucosamine 6-phosphate. ATP + D-Glucosamine <=> ADP + D-Glucosamine 6-phosphate (R01961, EC 2.7.1.1). Catalysed by hexokinase: SPTER_29710.
* O-Acetyl-L-homoserine <=> L-Homocysteine. O-Acetyl-L-homoserine + Thiosulfate + Thioredoxin + H+ <=> L-Homocysteine + Sulfite + Thioredoxin disulfide + Acetate (R02026). Catalysed by cystathionine gamma-synthase: mccB_1; O-acetylhomoserine (thiol)-lyase: mgl.
* (S)-Lactaldehyde <=> (S)-Lactate. (S)-Lactaldehyde + NAD+ + H2O <=> (S)-Lactate + NADH + H+ (R01446, EC 1.2.1.22). Catalysed by lactaldehyde dehydrogenase / glycolaldehyde dehydrogenase: aldA.
* (S)-Lactaldehyde <=> Methylglyoxal. (S)-Lactaldehyde + NAD+ <=> Methylglyoxal + NADH + H+ (R10715, EC 1.1.1.6). Catalysed by glycerol dehydrogenase: dhaD.
* Nicotinamide-beta-riboside <=> Nicotinamide D-ribonucleotide. Nicotinamide D-ribonucleotide + H2O <=> Nicotinamide-beta-riboside + Orthophosphate (R02323, EC 3.1.3.5). Catalysed by 5'/3'-nucleotidase: surE.
* Nicotinamide D-ribonucleotide <=> NAD+. NAD+ + H2O <=> AMP + Nicotinamide D-ribonucleotide (R00103, EC 3.6.1.22). Catalysed by NAD+ diphosphatase: nudC_2.
* Nicotinamide D-ribonucleotide <=> NAD+. ATP + Nicotinamide D-ribonucleotide <=> Diphosphate + NAD+ (R00137, EC 2.7.7.18). Catalysed by nicotinate-nucleotide adenylyltransferase: nadD.
* Deoxycytidine <=> Deoxyuridine. Deoxycytidine + H2O <=> Deoxyuridine + Ammonia (R02485, EC 3.5.4.5). Catalysed by cytidine deaminase: cdd.
* Deoxyuridine <=> dUMP. dUMP + H2O <=> Deoxyuridine + Orthophosphate (R02102, EC 3.1.3.5). Catalysed by 5'/3'-nucleotidase: surE.
* Deoxyuridine <=> Uracil. Deoxyuridine + Orthophosphate <=> Uracil + 2-Deoxy-D-ribose 1-phosphate (R02484, EC 2.4.2.2). Catalysed by pyrimidine-nucleoside phosphorylase: pdp.
* (R)-S-Lactoylglutathione <=> Methylglyoxal. (R)-S-Lactoylglutathione <=> Glutathione + Methylglyoxal (R02530, EC 4.4.1.5). Catalysed by lactoylglutathione lyase: SPTER_36620, SPTER_47980.
* Mannitol <=> D-Mannitol 1-phosphate. Protein N(pi)-phospho-L-histidine + Mannitol <=> Protein histidine + D-Mannitol 1-phosphate (R02704, EC 2.7.1.197). Catalysed by mannitol PTS system EIIA component: mtlF (SPTER_39850); mannitol PTS system EIICBA or EIICB component: mtlA (SPTER_39860).
* beta-D-Fructose 6-phosphate <=> alpha-D-Glucose 6-phosphate. alpha-D-Glucose 6-phosphate <=> beta-D-Fructose 6-phosphate (R02740, EC 5.3.1.9). Catalysed by glucose-6-phosphate isomerase: pgi.
* 2-Deoxy-D-ribose 1-phosphate <=> 2-Deoxy-D-ribose 5-phosphate (R02749, EC 5.4.2.7). Catalysed by phosphopentomutase: deoB.
* 2-Deoxy-D-ribose 5-phosphate <=> D-Glyceraldehyde 3-phosphate. 2-Deoxy-D-ribose 5-phosphate <=> D-Glyceraldehyde 3-phosphate + Acetaldehyde (R01066, EC 4.1.2.4). Catalysed by deoxyribose-phosphate aldolase: deoC (SPTER_41810).
* 3-Oxoacyl-[acyl-carrier protein] <=> (3R)-3-Hydroxyacyl-[acyl-carrier protein]. (3R)-3-Hydroxyacyl-[acyl-carrier protein] + NADP+ <=> 3-Oxoacyl-[acyl-carrier protein] + NADPH + H+ (R02767, EC 1.1.1.100). Catalysed by 3-oxoacyl-[acyl-carrier protein] reductase: fabG_2, fabG_3, fabG_4.
* (3R)-3-Hydroxyacyl-[acyl-carrier protein] <=> trans-2,3-Dehydroacyl-[acyl-carrier protein]. (3R)-3-Hydroxyacyl-[acyl-carrier protein] <=> trans-2,3-Dehydroacyl-[acyl-carrier protein] + H2O (R10208, EC 4.2.1.59). Catalysed by 3-hydroxyacyl-[acyl-carrier-protein] dehydratase: fabZ.
* UDP-N-acetylmuramoyl-L-alanine <=> UDP-N-acetylmuramoyl-L-alanyl-D-glutamate. ATP + UDP-N-acetylmuramoyl-L-alanine + D-Glutamate <=> ADP + Orthophosphate + UDP-N-acetylmuramoyl-L-alanyl-D-glutamate (R02783, EC 6.3.2.9). Catalysed by UDP-N-acetylmuramoylalanine--D-glutamate ligase: murD (SPTER_17060).
* UDP-N-acetylmuramoyl-L-alanyl-gamma-D-glutamyl-L-lysine <=> UDPMurNAc(oyl-L-Ala-D-gamma-Glu-L-Lys-D-Ala-D-Ala). ATP + UDP-N-acetylmuramoyl-L-alanyl-gamma-D-glutamyl-L-lysine + D-Alanyl-D-alanine <=> ADP + Orthophosphate + UDPMurNAc(oyl-L-Ala-D-gamma-Glu-L-Lys-D-Ala-D-Ala) (R04573, EC 6.3.2.10). Catalysed by UDP-N-acetylmuramoyl-tripeptide--D-alanyl-D-alanine ligase: murF.
* UDPMurNAc(oyl-L-Ala-D-gamma-Glu-L-Lys-D-Ala-D-Ala) <=> MurAc(oyl-L-Ala-D-gamma-Glu-L-Lys-D-Ala-D-Ala)-diphospho-undecaprenol. UDPMurNAc(oyl-L-Ala-D-gamma-Glu-L-Lys-D-Ala-D-Ala) + di-trans,poly-cis-Undecaprenyl phosphate <=> UMP + MurAc(oyl-L-Ala-D-gamma-Glu-L-Lys-D-Ala-D-Ala)-diphospho-undecaprenol (R05629, EC 2.7.8.13). Catalysed by phospho-N-acetylmuramoyl-pentapeptide-transferase: mraY.
* MurAc(oyl-L-Ala-D-gamma-Glu-L-Lys-D-Ala-D-Ala)-diphospho-undecaprenol <=> Undecaprenyl-diphospho-N-acetylmuramoyl-(N-acetylglucosamine)-L-alanyl-gamma-D-glutamyl-L-lysyl-D-alanyl-D-alanine. MurAc(oyl-L-Ala-D-gamma-Glu-L-Lys-D-Ala-D-Ala)-diphospho-undecaprenol + UDP-N-acetyl-alpha-D-glucosamine <=> Undecaprenyl-diphospho-N-acetylmuramoyl-(N-acetylglucosamine)-L-alanyl-gamma-D-glutamyl-L-lysyl-D-alanyl-D-alanine + UDP (R05662, EC 2.4.1.227). Catalysed by UDP-N-acetylglucosamine--N-acetylmuramyl-(pentapeptide) pyrophosphoryl-undecaprenol N-acetylglucosamine transferase: murG.
* XTP <=> Xanthosine 5'-phosphate. XTP + H2O <=> Xanthosine 5'-phosphate + Diphosphate (R02720, EC 3.6.1.66). Catalysed by XTP/dITP diphosphohydrolase: rdgB.
* Pantetheine <=> Pantetheine 4'-phosphate. ATP + Pantetheine <=> ADP + Pantetheine 4'-phosphate (R02971, EC 2.7.1.33). Catalysed by type III pantothenate kinase: coaX.
* Vinylacetyl-CoA <=> Crotonoyl-CoA (R03031, EC 5.3.3.3). Catalysed by 4-hydroxybutyryl-CoA dehydratase / vinylacetyl-CoA-Delta-isomerase: abfD.
* 3-Mercaptolactate <=> Mercaptopyruvate. 3-Mercaptolactate + NAD+ <=> Mercaptopyruvate + NADH + H+ (R03104, EC 1.1.1.27). Catalysed by L-lactate dehydrogenase: ldh_1.
* UDP-N-acetylmuramoyl-L-alanine <=> UDP-N-acetylmuramate. ATP + UDP-N-acetylmuramate + L-Alanine <=> ADP + Orthophosphate + UDP-N-acetylmuramoyl-L-alanine (R03193, EC 6.3.2.8). Catalysed by UDP-N-acetylmuramate--alanine ligase: murC (SPTER_17090).
* O-Acetyl-L-homoserine <=> L-Cystathionine. O-Acetyl-L-homoserine + L-Cysteine <=> L-Cystathionine + Acetate (R03217, EC 2.5.1.48). Catalysed by cystathionine gamma-synthase: mccB_1.
* 2-Carboxy-2,5-dihydro-5-oxofuran-2-acetate <=> 2-Oxo-2,3-dihydrofuran-5-acetate. 2-Carboxy-2,5-dihydro-5-oxofuran-2-acetate <=> 2-Oxo-2,3-dihydrofuran-5-acetate + CO2 (R03470, EC 4.1.1.44). Catalysed by 4-carboxymuconolactone decarboxylase: SPTER_26090.
* 2',3'-Cyclic AMP <=> 3'-AMP. 2',3'-Cyclic AMP + H2O <=> 3'-AMP (R03537, EC 3.1.4.16). Catalysed by 2',3'-cyclic-nucleotide 2'-phosphodiesterase / 3'-nucleotidase: SPTER_48160.
* 3'-AMP <=> Adenosine. 3'-AMP + H2O <=> Adenosine + Orthophosphate (R01562, EC 3.1.3.6). Catalysed by 2',3'-cyclic-nucleotide 2'-phosphodiesterase / 3'-nucleotidase: SPTER_48160; 5'/3'-nucleotidase: surE.
* 2',3'-Cyclic UMP <=> 3'-UMP. 2',3'-Cyclic UMP + H2O <=> 3'-UMP (R03538, EC 3.1.4.16). Catalysed by 2',3'-cyclic-nucleotide 2'-phosphodiesterase / 3'-nucleotidase: SPTER_48160.
* 3'-UMP <=> Uridine. 3'-UMP + H2O <=> Uridine + Orthophosphate (R01877, EC 3.1.3.6). Catalysed by 2',3'-cyclic-nucleotide 2'-phosphodiesterase / 3'-nucleotidase: SPTER_48160; 5'/3'-nucleotidase: surE.
* Carbamate <=> Carbamoyl phosphate. ATP + Carbamate <=> ADP + Carbamoyl phosphate (R01395, EC 2.7.2.2, 6.3.5.5). Catalysed by carbamate kinase: arcC1_1, arcC1_2; carbamoyl-phosphate synthase large subunit: carB; carbamoyl-phosphate synthase small subunit: carA_2.
* D-Allose 6-phosphate <=> D-Allulose 6-phosphate (R09030, EC 5.3.1.6). Catalysed by ribose 5-phosphate isomerase B: ywlF.
* Hydrogen selenide <=> Selenophosphoric acid. ATP + Hydrogen selenide + H2O <=> AMP + Selenophosphoric acid + Orthophosphate (R03595, EC 2.7.9.3). Catalysed by selenide, water dikinase: selD (SPTER_45300).
* Selenophosphoric acid <=> L-Selenocysteinyl-tRNA(Sec). L-Seryl-tRNA(Sec) + Selenophosphoric acid <=> L-Selenocysteinyl-tRNA(Sec) + Orthophosphate (R08219, EC 2.9.1.1). Catalysed by L-seryl-tRNA(Ser) seleniumtransferase: selA (SPTER_45440).
* Glutaminyl-tRNA <=> L-Glutamine. ATP + L-Glutamine + tRNA(Gln) <=> AMP + Diphosphate + Glutaminyl-tRNA (R03652, EC 6.1.1.18). Catalysed by glutaminyl-tRNA synthetase: glnS (SPTER_28930).
* Phylloquinone <=> Phylloquinol. Phylloquinone + NADH + H+ <=> Phylloquinol + NAD+ (R03816, EC 1.6.5.2). Catalysed by NAD(P)H dehydrogenase (quinone): pnpB.
* Glutaminyl-tRNA <=> L-Glutamyl-tRNA(Gln). Glutaminyl-tRNA + L-Glutamate + Orthophosphate + ADP <=> L-Glutamyl-tRNA(Gln) + L-Glutamine + ATP + H2O (R03905, EC 6.3.5.7). Catalysed by aspartyl-tRNA(Asn)/glutamyl-tRNA(Gln) amidotransferase subunit A: gatA (SPTER_27810); aspartyl-tRNA(Asn)/glutamyl-tRNA(Gln) amidotransferase subunit B: gatB (SPTER_27800); aspartyl-tRNA(Asn)/glutamyl-tRNA(Gln) amidotransferase subunit C: gatC (SPTER_27820).
* L-Glutamyl-tRNA(Gln) <=> L-Glutamate. ATP + L-Glutamate + tRNA(Gln) <=> AMP + Diphosphate + L-Glutamyl-tRNA(Gln) (R03651, EC 6.1.1.24). Catalysed by nondiscriminating glutamyl-tRNA synthetase: gltX.
* 2',3'-Cyclic CMP <=> 3'-CMP. 2',3'-Cyclic CMP + H2O <=> 3'-CMP (R03929, EC 3.1.4.16). Catalysed by 2',3'-cyclic-nucleotide 2'-phosphodiesterase / 3'-nucleotidase: SPTER_48160.
* 3'-CMP <=> Cytidine. 3'-CMP + H2O <=> Cytidine + Orthophosphate (R02370, EC 3.1.3.6). Catalysed by 2',3'-cyclic-nucleotide 2'-phosphodiesterase / 3'-nucleotidase: SPTER_48160; 5'/3'-nucleotidase: surE.
* 2-Methylbut-2-enoyl-CoA <=> (S)-2-Methylbutanoyl-CoA. (S)-2-Methylbutanoyl-CoA + Acceptor <=> 2-Methylbut-2-enoyl-CoA + Reduced acceptor (R03172, EC 1.3.8.1). Catalysed by butyryl-CoA dehydrogenase: SPTER_02660, acdA_3, acdA_5, SPTER_47310.
* O-1-Alk-1-enyl-2-acyl-sn-glycero-3-phosphoethanolamine <=> 1-Alkenyl-2-acylglycerol. O-1-Alk-1-enyl-2-acyl-sn-glycero-3-phosphoethanolamine + H2O <=> 1-Alkenyl-2-acylglycerol + Ethanolamine phosphate (R07381, EC 3.1.4.3). Catalysed by phospholipase C: SPTER_48320.
* L-Selenocysteine <=> L-Selenocystathionine. O-Phosphorylhomoserine + L-Selenocysteine <=> L-Selenocystathionine + Orthophosphate (R04944, EC 2.5.1.48). Catalysed by cystathionine gamma-synthase: mccB_1.
* L-Selenocystathionine <=> Selenohomocysteine. L-Selenocystathionine + H2O <=> Selenohomocysteine + Ammonia + Pyruvate (R04941, EC 4.4.1.13). Catalysed by cysteine-S-conjugate beta-lyase: metC; cysteine-S-conjugate beta-lyase: patB.
* Selenohomocysteine <=> L-Selenomethionine. Selenohomocysteine + 5-Methyltetrahydropteroyltri-L-glutamate <=> L-Selenomethionine + Tetrahydropteroyltri-L-glutamate (R09365, EC 2.1.1.13). Catalysed by 5-methyltetrahydrofolate--homocysteine methyltransferase: acsE_5, acsE_7, metH_12.
* L-Selenomethionine <=> Selenomethionyl-tRNA(Met). ATP + L-Selenomethionine + tRNA(Met) <=> AMP + Diphosphate + Selenomethionyl-tRNA(Met) (R04773, EC 6.1.1.10). Catalysed by methionyl-tRNA synthetase: metG (SPTER_47490).
* L-Selenocysteine <=> L-Selenocystathionine. O-Succinyl-L-homoserine + L-Selenocysteine <=> L-Selenocystathionine + Succinate (R04946, EC 2.5.1.48). Catalysed by cystathionine gamma-synthase: mccB_1.
* 2',3'-Cyclic GMP <=> Guanosine 3'-phosphate. 2',3'-Cyclic GMP + H2O <=> Guanosine 3'-phosphate (R05135, EC 3.1.4.16). Catalysed by 2',3'-cyclic-nucleotide 2'-phosphodiesterase / 3'-nucleotidase: SPTER_48160.
* Guanosine 3'-phosphate <=> Guanosine. Guanosine 3'-phosphate + H2O <=> Guanosine + Orthophosphate (R02148, EC 3.1.3.6). Catalysed by 2',3'-cyclic-nucleotide 2'-phosphodiesterase / 3'-nucleotidase: SPTER_48160; 5'/3'-nucleotidase: surE.
* trans-3-Chloroallyl aldehyde <=> trans-3-Chloro-2-propene-1-ol. trans-3-Chloro-2-propene-1-ol + NAD+ <=> trans-3-Chloroallyl aldehyde + NADH + H+ (R05233, EC 1.1.1.1). Catalysed by alcohol dehydrogenase: adhB_1.
* cis-3-Chloroallyl aldehyde <=> cis-3-Chloro-2-propene-1-ol. cis-3-Chloro-2-propene-1-ol + NAD+ <=> cis-3-Chloroallyl aldehyde + NADH + H+ (R05234, EC 1.1.1.1). Catalysed by alcohol dehydrogenase: adhB_1.
* Cobalt-precorrin 3 <=> Cobalt-precorrin 4. Cobalt-precorrin 3 + S-Adenosyl-L-methionine <=> Cobalt-precorrin 4 + S-Adenosyl-L-homocysteine (R05809, EC 2.1.1.131). Catalysed by precorrin-3B C17-methyltransferase / cobalt-factor III methyltransferase: cbiH.
* Sorbitol 6-phosphate <=> Sorbose 1-phosphate. Sorbitol 6-phosphate + NADP+ <=> Sorbose 1-phosphate + NADPH + H+ (R03234, EC 1.1.1.-). Catalysed by L-sorbose 1-phosphate reductase: yggP (SPTER_39800).
* L-Allothreonine <=> Glycine. L-Allothreonine <=> Glycine + Acetaldehyde (R06171, EC 4.1.2.48). Catalysed by threonine aldolase: ltaE, ltaA.
* (R)-Lipoate <=> Lipoyl-AMP. ATP + (R)-Lipoate <=> Diphosphate + Lipoyl-AMP (R07770, EC 6.3.1.20). Catalysed by lipoate---protein ligase: lipM_1, lipM_2.
* Propan-2-ol <=> Acetone. Acetone + NADPH + H+ <=> Propan-2-ol + NADP+ (R01550, EC 1.1.1.80). Catalysed by isopropanol dehydrogenase (NADP+): adh (SPTER_41430).
* Propane-1,2-diol <=> Hydroxyacetone. Propane-1,2-diol + NAD+ <=> Hydroxyacetone + NADH + H+ (R10717, EC 1.1.1.6). Catalysed by glycerol dehydrogenase: dhaD.
* (S)-2-Aminobutanoate <=> 2-Oxobutanoate. (S)-2-Aminobutanoate + 2-Oxoglutarate <=> 2-Oxobutanoate + L-Glutamate (R10991, EC 2.6.1.42). Catalysed by branched-chain amino acid aminotransferase: ilvK, ilvE_1, ilvE_2.
* (S)-2-Aminobutanoate <=> 2-Oxobutanoate. L-Alanine + 2-Oxobutanoate <=> Pyruvate + (S)-2-Aminobutanoate (R10992, EC 2.6.1.44). Catalysed by alanine-glyoxylate transaminase / (R)-3-amino-2-methylpropionate-pyruvate transaminase: argD_2.
* (R)-Lipoate <=> Enzyme N6-(lipoyl)lysine. ATP + (R)-Lipoate + [Lipoyl-carrier protein]-L-lysine <=> Protein N6-(lipoyl)lysine + AMP + Diphosphate (R11143, EC 6.3.1.20). Catalysed by lipoate---protein ligase: lipM_1, lipM_2.
* H. pylori KDO2-lipid IVA <=> Stearoyl-KDO2-lipid IVA. Octadecanoyl-[acyl-carrier protein] + H. pylori KDO2-lipid IVA <=> Stearoyl-KDO2-lipid IVA + Acyl-carrier protein (R12193, EC 2.3.1.-). Catalysed by Kdo2-lipid IVA lauroyltransferase/acyltransferase: SPTER_34810, lpxL_1, lpxL_2.
* Acyl-[acyl-carrier protein] <=> Acyl phosphate. Acyl-[acyl-carrier protein] + Orthophosphate <=> Acyl phosphate + Acyl-carrier protein (R12240, EC 2.3.1.274). Catalysed by phosphate acyltransferase: plsX (SPTER_17450).
* (R)-Lipoate <=> Lipoylprotein. ATP + (R)-Lipoate + Glycine cleavage system H <=> Lipoylprotein + AMP + Diphosphate (R12433, EC 6.3.1.20). Catalysed by lipoate---protein ligase: lipM_1, lipM_2.
* Dihydrolipoate <=> Dihydrolipoyl-AMP. ATP + Dihydrolipoate <=> Dihydrolipoyl-AMP + Diphosphate (R12434). Catalysed by lipoate---protein ligase: lipM_1, lipM_2.
* Acyl-[acyl-carrier protein] + Malonyl-[acyl-carrier protein] <=> 3-Oxoacyl-[acyl-carrier protein] + CO2 + Acyl-carrier protein (R02768, EC 2.3.1.179). Catalysed by 3-oxoacyl-[acyl-carrier-protein] synthase II: fabF.

Other genes on the map
* atpB (SPTER_35360): ATP synthase subunit a [K02108]
* atpF (SPTER_35340): ATP synthase subunit b, sodium ion specific [K02109]
* atpE (SPTER_35350): ATP synthase subunit c, sodium ion specific [K02110]
* atpA (SPTER_35320): ATP synthase subunit alpha [K02111; EC 7.1.2.2, 7.2.2.1]
* atpD (SPTER_35300): ATP synthase subunit beta [K02112; EC 7.1.2.2, 7.2.2.1]
* atpH (SPTER_35330): ATP synthase subunit delta [K02113]
* atpC_1 (SPTER_28160): ATP synthase epsilon chain [K02114]
* atpC_2 (SPTER_35290): ATP synthase epsilon chain [K02114]
* atpG (SPTER_35310): ATP synthase gamma chain [K02115]
* rfaF (SPTER_34670): ADP-heptose--LPS heptosyltransferase 2 [K02841; EC 2.4.99.23]
* yjlD (SPTER_37970): NADH dehydrogenase-like protein YjlD [K03885; EC 1.6.5.9]
* pbpA (SPTER_19980): Penicillin-binding protein A [K05364]
* mtgA_3 (SPTER_22100): Monofunctional biosynthetic peptidoglycan transglycosylase [K05366; EC 2.4.99.28, 3.4.16.4]
* mrdA_1 (SPTER_14390): Peptidoglycan D,D-transpeptidase MrdA [K05515; EC 3.4.16.4]
* mrdA_2 (SPTER_42000): Peptidoglycan D,D-transpeptidase MrdA [K05515; EC 3.4.16.4]
* dacB_1 (SPTER_20930): D-alanyl-D-alanine carboxypeptidase DacB [K07258; EC 3.4.16.4]
* dacF (SPTER_21140): D-alanyl-D-alanine carboxypeptidase DacF [K07258; EC 3.4.16.4]
* dacB_2 (SPTER_38180): D-alanyl-D-alanine carboxypeptidase DacB [K07258; EC 3.4.16.4]
* dacB_3 (SPTER_46860): D-alanyl-D-alanine carboxypeptidase DacB [K07258; EC 3.4.16.4]
* spoVD_1 (SPTER_17020): Stage V sporulation protein D [K08384]
* spoVD_3 (SPTER_46750): Stage V sporulation protein D [K08384]
* gloB_2 (SPTER_30530): 2-aminobenzoylacetyl-CoA thioesterase [K20257; EC 3.1.2.32]

Modules complete in this genome
* Lysine biosynthesis, DAP aminotransferase pathway, aspartate => lysine (M00527)
* Valine/isoleucine biosynthesis, pyruvate => valine / 2-oxobutanoate => isoleucine (M00019)
* Serine biosynthesis, glycerate-3P => serine (M00020)
* Cysteine biosynthesis, serine => cysteine (M00021)
* Tryptophan biosynthesis, chorismate => tryptophan (M00023)
* Riboflavin biosynthesis, plants and bacteria, GTP => riboflavin/FMN/FAD (M00125)
* C10-C20 isoprenoid biosynthesis, bacteria (M00364)
* Histidine biosynthesis, PRPP => histidine (M00026)
* Ornithine biosynthesis, glutamate => ornithine (M00028)
* Adenine ribonucleotide biosynthesis, IMP => ADP,ATP (M00049)
* Guanine ribonucleotide biosynthesis, IMP => GDP,GTP (M00050)
* Pyrimidine ribonucleotide biosynthesis, UMP => UDP/UTP,CDP/CTP (M00052)
* Polyamine biosynthesis, arginine => ornithine => putrescine (M00134)
* beta-Oxidation, acyl-CoA synthesis (M00086)
* CMP-KDO biosynthesis, ribulose-5P => CMP-KDO (M00063)
* C1-unit interconversion, prokaryotes (M00140)
* Histidine degradation, histidine => N-formiminoglutamate => glutamate (M00045)
* Glycolysis, core module involving three-carbon compounds (M00002)
* Gluconeogenesis, oxaloacetate => fructose-6P (M00003)
* PRPP biosynthesis, ribose-5P => PRPP (M00005)
* Glycolysis (Embden-Meyerhof pathway), glucose => pyruvate (M00001)
* Pantothenate biosynthesis, valine/L-aspartate => pantothenate (M00119)
* Reductive acetyl-CoA pathway (Wood-Ljungdahl pathway) (M00377)
* Pentose phosphate pathway, non-oxidative phase, fructose-6P => ribose-5P (M00007)
* Proline biosynthesis, glutamate => proline (M00015)
* Methionine biosynthesis, aspartate => homoserine => methionine (M00017)
* Threonine biosynthesis, aspartate => homoserine => threonine (M00018)
* Coenzyme A biosynthesis, pantothenate => CoA (M00120)
* Biotin biosynthesis, pimeloyl-ACP/CoA => biotin (M00123)
* C5 isoprenoid biosynthesis, non-mevalonate pathway (M00096)
* UDP-Glc biosynthesis, Glc => UDP-Glc (M00549)
* Glycine cleavage system (M00621)
* Isoleucine biosynthesis, threonine => 2-oxobutanoate => isoleucine (M00570)
* F-type ATPase, prokaryotes and chloroplasts (M00157)
* Biotin biosynthesis, BioW pathway, pimelate => pimeloyl-CoA => biotin (M00577)
* Phosphate acetyltransferase-acetate kinase pathway, acetyl-CoA => acetate (M00579)
* Leucine biosynthesis, 2-oxoisovalerate => 2-oxoisocaproate (M00432)
* Fatty acid biosynthesis, elongation (M00083)
* Pyruvate oxidation, pyruvate => acetyl-CoA (M00307)
* Phosphatidylethanolamine (PE) biosynthesis, PA => PS => PE (M00093)
* Nitrogen fixation, nitrogen => ammonia (M00175)
* Arginine biosynthesis, ornithine => arginine (M00844)
* Heme biosynthesis, archaea, siroheme => heme (M00847)
* dTDP-L-Rha biosynthesis, Glc-1P => dTDP-L-Rha (M00793)
* Glycogen biosynthesis, glucose-1P => glycogen/starch (M00854)
* Lipoic acid biosynthesis, plants and bacteria, octanoyl-ACP => dihydrolipoyl-E2/H (M00881)
* UDP-GlcNAc biosynthesis, prokaryotes, Fru-6P => UDP-GlcNAc (M00909)
* Cobalamin biosynthesis, anaerobic, uroporphyrinogen III => sirohydrochlorin => cobyrinate a,c-diamide (M00924)
* UDP-MurNAc biosynthesis, Fru-6P => UDP-MurNAc (M00995)
* GDP-L-Fuc biosynthesis, GDP-Man => GDP-L-Fuc (M01016)
* UDP-ManNAcA biosynthesis, UDP-GlcNAc => UDP-ManNAcA (M01014)
* UDP-Galf biosynthesis, UDP-Glc => UDP-Galf (M01004)
* GDP-Man biosynthesis, Man => GDP-Man (M01015)
* GDP-Man biosynthesis, Fru-6P => GDP-Man (M01000)
